1,6-Anhydro-N-acetylmuramic Acid Recycling (SMP0711304)

Organism: Metallosphaera sedula DSM 5348
Category: Metabolite Pathway / Metabolic
Propagated by homology from SMP0002076

Summary
Most bacteria, including Escherichia coli, are composed of murein which protects and stabilizes the cell wall. Over half of the murein is broken down by Escherichia coli and recycled for the next generation. The main muropeptide is GlcNAc-anhydro-N-acetylmuramic acid (anhMurNAc)-l-Ala-γ-d-Glu-meso-Dap-d-Ala which enters the cytoplasm by AmpG protein. The peptide is then released from the muropeptide. 1,6-Anhydro-N-acetylmuramic acid (anhMurNAc) is recycled by its conversion to N-acetylglucosamine-phosphate (GlcNAc-P). The sugar is phosphorylated by anhydro-N-acetylmuramic acid kinase (AnmK) to produce MurNAc-P. Etherase cleaves MurNAc-P to produce N-acetyl-D-glucosamine 6-phosphate. The product can undergo further degradation or be recycled into peptidoglycan monomers. The pathway's final product is a peptidoglycan biosynthesis precursor, UDP-N-acetyl-α-D-muramate. The enzyme muropeptide ligase (mpl), attaches the recovered Ala-Glu-DAP tripeptide to the precursor UDP-N-acetyl-α-D-muramate to return to the peptide to the peptidoglycan biosynthetic pathway to synthesize the cell wall.